Gut microbiome atlas model msp_0075: Selenocompound metabolism
Organism: Lachnospiraceae bacterium GAM79 / [Clostridium] sp. CAG:91 & sp. 2789STDY5834873 (metagenomic species pangenome msp_0075)
5 reactions.
The model file names no subsystems; reactions are grouped by the subsystem or pathway that their identifiers have in BiGG, VMH, KEGG or MetaCyc, so a group may be only a fragment of its pathway.

reaction | equation | compartment | EC | gene rule | PMID
Selenomethionine methanethiol-lyase (deaminating) | H2O + Selenomethionine <=> NH3 + 2-Oxobutyrate + Methaneselenol | cytosol | 4.4.1.11 | - | -
O-Succinyl-L-homoserine succinate-lyase (adding cysteine) | Selenocysteine + O-Succinylhomoserine <=> Succinate + H+ + Selenocystathionine | cytosol | 2.5.1.48 | - | -
Selenocystathionine L-homocysteine-lyase (deaminating) | H2O + Selenocystathionine => NH3 + Pyruvate + Selenohomocysteine | cytosol | 4.4.1.8 | - | -
O-Phosphorylhomoserine succinate-lyase (adding cysteine) | Selenocysteine + O-Phosphorylhomoserine <=> Phosphate + H+ + Selenocystathionine | cytosol | 2.5.1.48 | - | -
Hydrogen selenide:NADP+ oxidoreductase | 3 NADPH + 3 H+ + Selenite => 3 H2O + 3 NADP + Selenide | cytosol | 1.8.1.- | - | -